One subsystem of 418136.12 (emmamglass/Bacterial_Pathogens_GENRE_Database), a genome-scale metabolic model of Francisella tularensis subsp. tularensis WY96-3418: 15 reactions and 6 genes.
The model file names no subsystems; reactions are grouped by the subsystem or pathway that their identifiers have in BiGG, VMH, KEGG or MetaCyc, so a group may be only a fragment of its pathway.
The model names genes by KEGG entries, such as dex:HWD60_13890. These are probably homologs, not this organism's own genes.

reaction | equation | compartment | EC | gene rule | PMID
(S)-3-Hydroxyisobutyryl-CoA hydro-lyase | Methacrylyl-CoA + H2O <-> (S)-3-Hydroxyisobutyryl-CoA | cytosol | 4.2.1.17 | dex:HWD60_13890 | -
Enoyl-Coa Hydratase, 3-Hydroxyisovaleryl-Coa Forming | Dimethylacryloyl-CoA + H2O <-> 3-Hydroxyisovaleryl-CoA | cytosol | 4.2.1.17 | dex:HWD60_13890 | -
Unsaturated Acyl-Coa Hydratase | 2-methyl-3-hydroxy-butyryl-CoA <-> Tiglyl-CoA + H2O | cytosol | 4.2.1.17 | dex:HWD60_13890 | -
Valine Transaminase | 2-Oxoglutarate + L-Valine <-> L-Glutamate + 3-Methyl-2-oxobutanoate | cytosol | 2.6.1.42, 2.6.1.6 | ftw:FTW_1868 | -
Isoleucine Transaminase | 2-Oxoglutarate + L-Isoleucine <-> L-Glutamate + 3MOP | cytosol | 2.6.1.42 | ftw:FTW_1868 | -
BRANCHED-CHAINAMINOTRANSFERLEU-RXN | L-Leucine + 2-Oxoglutarate <-> L-Glutamate + 4MOP | cytosol | 2.6.1.42, 2.6.1.6, 2.6.1.67 | ftw:FTW_1868 | -
3-methyl-2-oxobutanoate dehydrogenase, 4-Methyl-2-oxopentanoate transforming | TPP + 4MOP + H+ <-> 3-Methyl-1-hydroxybutyl-TPP + CO2 | cytosol | 1.2.4.4 | phm:PSMK_10410 | -
rxn07433 | Lipoamide + 3-Methyl-1-hydroxybutyl-TPP <-> S-(3-Methylbutanoyl)-dihydrolipoamide-E + TPP + H+ | cytosol | 1.2.4.4 | phm:PSMK_10410 | -
rxn07435 | 2-Methyl-1-hydroxybutyl-TPP + Lipoamide <-> S-(2-Methylbutanoyl)-dihydrolipoamide-E + TPP + H+ | cytosol | 1.2.4.4 | phm:PSMK_10410 | -
3-methyl-2-oxobutanoate dehydrogenase, 3-Methyl-2-oxopentanoate transforming | 3MOP + TPP + H+ <-> CO2 + 2-Methyl-1-hydroxybutyl-TPP | cytosol | 1.2.4.4 | phm:PSMK_10410 | -
3-methyl-2-oxobutanoate dehydrogenase, 2-Methyl-1-hydroxypropyl-ThPP transforming | 2-Methyl-1-hydroxypropyl-TPP + Lipoamide <-> TPP + S-(2-Methylpropionyl)-dihydrolipoamide | cytosol | 1.2.4.4 | phm:PSMK_10410 | -
3-methyl-2-oxobutanoate dehydrogenase | TPP + H+ + 3-Methyl-2-oxobutanoate <-> CO2 + 2-Methyl-1-hydroxypropyl-TPP | cytosol | 1.2.4.4 | phm:PSMK_10410 | -
Acetyl-Coa C-Acyltransferase | 2-Methylacetoacetyl-CoA + CoA <-> Acetyl-CoA + Propionyl-CoA | cytosol | 2.3.1.16, 2.3.1.9 | ftw:FTW_0400 | -
3-Hydroxy-2-methylpropanoate:NAD+ oxidoreductase | (2R)-3-hydroxy-2-methylpropanoate + NAD <-> (2S)-2-methyl-3-oxopropanoate + NADH + H+ | cytosol | 1.1.1.31, 1.1.1.35 | ftq:RO31_1964 | -
(S)-Methylmalonate semialdehyde:NAD+ oxidoreductase | 3-Oxo-2-methylpropanoate + H2O + NAD <-> Methylmalonate + NADH + 2 H+ | cytosol | 1.2.1.3 | ftw:FTW_0988 | -

Genes: dex:HWD60_13890, phm:PSMK_10410, ftw:FTW_1868, ftw:FTW_0400, ftq:RO31_1964, ftw:FTW_0988

Subsystem: Valine, leucine and isoleucine degradation